Tyrosine metabolism in Mycobacterium tuberculosis K
Subsystem of 1249615.4 (emmamglass/PATHGENN), a genome-scale metabolic model of Mycobacterium tuberculosis K. It holds 9 reactions and 10 genes.
The model file names no subsystems; reactions are grouped by the subsystem or pathway that their identifiers have in BiGG, VMH, KEGG or MetaCyc, so a group may be only a fragment of its pathway.
Identifiers like mtc:MT1743 are KEGG genes, often of other species, which seem to stand in for this genome's matching genes.

1. Adrenaline O-Methyltransferase (rxn21213_c), EC 2.1.1.6
   L-Adrenaline + S-Adenosyl-L-methionine ⇌ L-Metanephrine + S-Adenosyl-homocysteine + H+  (cytosol)
   Genes: mtc:MT1743

2. S-Adenosyl-L-methionine:catechol O-methyltransferase (rxn03339_c), EC 2.1.1.6
   Dihydroxymandelic acid + S-Adenosyl-L-methionine ⇌ Vanillylmandelic acid + S-Adenosyl-homocysteine + H+  (cytosol)
   Genes: mtc:MT1743

3. RXN6666-7 (rxn27001_c), EC 2.1.1.6
   Dopamine + S-Adenosyl-L-methionine ⇌ 3-Methoxytyramine + S-Adenosyl-homocysteine + H+  (cytosol)
   Genes: mtc:MT1743

4. S-Adenosyl-L-methionine:catechol O-methyltransferase (rxn03334_c), EC 2.1.1.6
   3,4-Dihydroxyphenylethyleneglycol + S-Adenosyl-L-methionine ⇌ 3-Methoxy-4-hydroxyphenylethyleneglycol + S-Adenosyl-homocysteine + H+  (cytosol)
   Genes: mtc:MT1743

5. S-Adenosyl-L-methionine:catechol O-methyltransferase (rxn02367_c), EC 2.1.1.25, 2.1.1.6
   Homoprotocatechuate + S-Adenosyl-L-methionine ⇌ Homovanillate + S-Adenosyl-homocysteine + H+  (cytosol)
   Genes: mtc:MT1743

6. Noradrenaline O-Methyltransferase (rxn21210_c), EC 2.1.1.6
   Arterenol + S-Adenosyl-L-methionine ⇌ L-Normetanephrine + S-Adenosyl-homocysteine + H+  (cytosol)
   Genes: mtc:MT1743

7. 3,4-Dihydroxyphenylglycolaldehyde Reductase (rxn38318_c), EC 1.1.1.1
   3,4-Dihydroxymandelaldehyde + NADH + H+ ⇌ NAD + 3,4-Dihydroxyphenylethyleneglycol  (cytosol)
   Genes: esi:Exig_1536 or mtu:Rv1862 or bts:Btus_1061 or mtu:Rv1530 or mmic:RN08_0185 or mtu:Rv0162c or mtu:Rv0761c

8. 3,4-Dihydroxy-L-Phenylalanine:Oxygen 4,5-Oxidoreductase (Recyclizing) (rxn01494_c), EC 1.13.11.-, 1.13.11.29
   L-Dopa + O2 → 4-(L-Alanin-3-yl)-2-hydroxy-cis,cis-muconate 6-semialdehyde + H+  (cytosol)
   Genes: mtv:RVBD_0781

9. 3-Maleylpyruvate cis-trans-isomerase (rxn02728_c), EC 5.2.1.2, 5.2.1.4
   Maleylpyruvate ⇌ 3-Fumarylpyruvate  (cytosol)
   Genes: orn:DV701_12590